A KEGG organism pathway
Organism: Enterobacter ludwigii EN-119 (Prokaryotes > Bacteria > Enterobacteria > Enterobacter) (part 4 of 10)
The steps and any description are KEGG's general ones. This genome's genes are matched to them by orthology.

## Reaction sequence 36
(1) D-Glucuronate <=> D-Fructuronate (R01482, EC 5.3.1.12). Catalysed by glucuronate isomerase: BH714_20255.
(2) D-Fructuronate <=> D-Mannonate. D-Mannonate + NAD+ <=> D-Fructuronate + NADH + H+ (R02454, EC 1.1.1.57). Catalysed by fructuronate reductase: BH714_06380.
(3) D-Mannonate <=> 2-Dehydro-3-deoxy-D-gluconate. D-Mannonate <=> 2-Dehydro-3-deoxy-D-gluconate + H2O (R05606, EC 4.2.1.8). Catalysed by mannonate dehydratase: BH714_11470; mannonate dehydratase: BH714_06365.
(4) 2-Dehydro-3-deoxy-D-gluconate <=> 2-Dehydro-3-deoxy-6-phospho-D-gluconate. ATP + 2-Dehydro-3-deoxy-D-gluconate <=> ADP + 2-Dehydro-3-deoxy-6-phospho-D-gluconate (R01541, EC 2.7.1.45). Catalysed by 2-dehydro-3-deoxygluconokinase: BH714_14380, BH714_16080.
(5) 2-Dehydro-3-deoxy-6-phospho-D-gluconate <=> Pyruvate + D-Glyceraldehyde 3-phosphate. 2-Dehydro-3-deoxy-6-phospho-D-gluconate <=> D-Glyceraldehyde 3-phosphate + Pyruvate (R05605, EC 4.1.2.14). Catalysed by 2-dehydro-3-deoxyphosphogluconate aldolase / (4S)-4-hydroxy-2-oxoglutarate aldolase: BH714_09630.

## Reaction sequence 37
(1) L-Valine <=> 3-Methyl-2-oxobutanoic acid. Reaction R01214 (BH714_22975), as in step 5 of reaction sequence 6.
(2) 3-Methyl-2-oxobutanoic acid <=> 2-Dehydropantoate. 5,10-Methylenetetrahydrofolate + 3-Methyl-2-oxobutanoic acid + H2O <=> Tetrahydrofolate + 2-Dehydropantoate (R01226, EC 2.1.2.11). Catalysed by 3-methyl-2-oxobutanoate hydroxymethyltransferase: BH714_18595.
(3) 2-Dehydropantoate <=> (R)-Pantoate. (R)-Pantoate + NADP+ <=> 2-Dehydropantoate + NADPH + H+ (R02472, EC 1.1.1.169). Catalysed by 2-dehydropantoate 2-reductase: BH714_00790, BH714_01420.
(4) New starting compound: L-Aspartate <=> beta-Alanine. L-Aspartate <=> beta-Alanine + CO2 (R00489, EC 4.1.1.11). Catalysed by aspartate 1-decarboxylase: BH714_18585.
(5) (R)-Pantoate + beta-Alanine <=> Pantothenate. ATP + (R)-Pantoate + beta-Alanine <=> AMP + Diphosphate + Pantothenate (R02473, EC 6.3.2.1). Catalysed by pantoate--beta-alanine ligase: BH714_18590.

## Reaction sequence 38
(1) Pantothenate <=> D-4'-Phosphopantothenate. ATP + Pantothenate <=> ADP + D-4'-Phosphopantothenate (R03018, EC 2.7.1.33). Catalysed by type I pantothenate kinase: BH714_16160.
(2) D-4'-Phosphopantothenate <=> (R)-4'-Phosphopantothenoyl-L-cysteine. CTP + D-4'-Phosphopantothenate + L-Cysteine <=> CMP + Diphosphate + (R)-4'-Phosphopantothenoyl-L-cysteine (R04231, EC 6.3.2.5). Catalysed by phosphopantothenoylcysteine decarboxylase / phosphopantothenate---cysteine ligase: BH714_15665.
(3) (R)-4'-Phosphopantothenoyl-L-cysteine <=> Pantetheine 4'-phosphate. (R)-4'-Phosphopantothenoyl-L-cysteine <=> Pantetheine 4'-phosphate + CO2 (R03269, EC 4.1.1.36). Catalysed by phosphopantothenoylcysteine decarboxylase / phosphopantothenate---cysteine ligase: BH714_15665.
(4) Pantetheine 4'-phosphate <=> Dephospho-CoA. ATP + Pantetheine 4'-phosphate <=> Diphosphate + Dephospho-CoA (R03035, EC 2.7.7.3). Catalysed by pantetheine-phosphate adenylyltransferase: BH714_15690.
(5) Dephospho-CoA <=> CoA. ATP + Dephospho-CoA <=> ADP + CoA (R00130, EC 2.7.1.24). Catalysed by dephospho-CoA kinase: BH714_18430.

## Reaction sequence 39
(1) Pimeloyl-[acyl-carrier protein] <=> 8-Amino-7-oxononanoate. Pimeloyl-[acyl-carrier protein] + L-Alanine <=> 8-Amino-7-oxononanoate + Acyl-carrier protein + CO2 (R10124, EC 2.3.1.47). Catalysed by 8-amino-7-oxononanoate synthase: BH714_02745.
(2) New starting compound: Pimeloyl-CoA <=> 8-Amino-7-oxononanoate. Pimeloyl-CoA + L-Alanine <=> 8-Amino-7-oxononanoate + CoA + CO2 (R03210, EC 2.3.1.47). Catalysed by 8-amino-7-oxononanoate synthase: BH714_02745.
(3) 8-Amino-7-oxononanoate <=> 7,8-Diaminononanoate. S-Adenosyl-L-methionine + 8-Amino-7-oxononanoate <=> S-Adenosyl-4-methylthio-2-oxobutanoate + 7,8-Diaminononanoate (R03231, EC 2.6.1.62). Catalysed by adenosylmethionine---8-amino-7-oxononanoate aminotransferase: BH714_02735.
(4) 7,8-Diaminononanoate <=> Dethiobiotin. ATP + 7,8-Diaminononanoate + CO2 <=> ADP + Orthophosphate + Dethiobiotin (R03182, EC 6.3.3.3). Catalysed by dethiobiotin synthetase: BH714_02755, BH714_06230.
(5) Dethiobiotin <=> Biotin. Dethiobiotin + Sulfur donor + 2 S-Adenosyl-L-methionine + 2 e- + 2 H+ <=> Biotin + 2 L-Methionine + 2 5'-Deoxyadenosine (R01078, EC 2.8.1.6). Catalysed by biotin synthase: BH714_02740.

## Reaction sequence 40
(1) 3,4-Dihydroxyphenylacetate <=> 2-Hydroxy-5-carboxymethylmuconate semialdehyde. 3,4-Dihydroxyphenylacetate + Oxygen <=> 2-Hydroxy-5-carboxymethylmuconate semialdehyde (R03303, EC 1.13.11.15). Catalysed by 3,4-dihydroxyphenylacetate 2,3-dioxygenase: BH714_17655.
(2) 2-Hydroxy-5-carboxymethylmuconate semialdehyde <=> 5-Carboxymethyl-2-hydroxymuconate. 2-Hydroxy-5-carboxymethylmuconate semialdehyde + NAD+ + H2O <=> 5-Carboxymethyl-2-hydroxymuconate + NADH + H+ (R04418, EC 1.2.1.60). Catalysed by 5-carboxymethyl-2-hydroxymuconic-semialdehyde dehydrogenase: BH714_17660.
(3) 5-Carboxymethyl-2-hydroxymuconate <=> 5-Carboxy-2-oxohept-3-enedioate (R04379, EC 5.3.3.10). Catalysed by 5-carboxymethyl-2-hydroxymuconate isomerase: BH714_17650.
(4) 5-Carboxy-2-oxohept-3-enedioate <=> 2-Hydroxyhepta-2,4-dienedioate. 5-Carboxy-2-oxohept-3-enedioate <=> 2-Hydroxyhepta-2,4-dienedioate + CO2 (R04380, EC 4.1.1.68). Catalysed by 5-oxopent-3-ene-1,2,5-tricarboxylate decarboxylase / 2-hydroxyhepta-2,4-diene-1,7-dioate isomerase: BH714_17665.
(5) 2-Hydroxyhepta-2,4-dienedioate <=> 2-Oxohept-3-enedioate. 2-Oxohept-3-enedioate <=> 2-Hydroxyhepta-2,4-dienedioate (R04134, EC 5.3.3.-). Catalysed by 5-oxopent-3-ene-1,2,5-tricarboxylate decarboxylase / 2-hydroxyhepta-2,4-diene-1,7-dioate isomerase: BH714_17665.

## Reaction sequence 41
(1) Ascorbate <=> L-Ascorbate 6-phosphate. Protein N(pi)-phospho-L-histidine + Ascorbate <=> Protein histidine + L-Ascorbate 6-phosphate (R07671, EC 2.7.1.194). Catalysed by ascorbate PTS system EIIA or EIIAB component: BH714_11920, BH714_16635; ascorbate PTS system EIIB component: BH714_11915, BH714_16630; ascorbate PTS system EIIC component: BH714_11910, BH714_16625.
(2) L-Ascorbate 6-phosphate <=> 3-Dehydro-L-gulonate 6-phosphate. L-Ascorbate 6-phosphate + H2O <=> 3-Dehydro-L-gulonate 6-phosphate (R07677, EC 3.1.1.-). Catalysed by L-ascorbate 6-phosphate lactonase: BH714_16620.
(3) 3-Dehydro-L-gulonate 6-phosphate <=> L-Xylulose 5-phosphate. 3-Dehydro-L-gulonate 6-phosphate + H+ <=> L-Xylulose 5-phosphate + CO2 (R07125, EC 4.1.1.85). Catalysed by 3-dehydro-L-gulonate-6-phosphate decarboxylase: sgbH (BH714_15930), ulaD (BH714_16640).
(4) L-Xylulose 5-phosphate <=> L-Ribulose 5-phosphate. L-Ribulose 5-phosphate <=> L-Xylulose 5-phosphate (R03244, EC 5.1.3.22). Catalysed by L-ribulose-5-phosphate 3-epimerase: BH714_15925, BH714_16645.
(5) L-Ribulose 5-phosphate <=> D-Xylulose 5-phosphate (R05850, EC 5.1.3.4). Catalysed by L-ribulose-5-phosphate 4-epimerase: BH714_15920, BH714_16650, BH714_18230.

## Reaction sequence 42
(1) D-Galactonate <=> 2-Dehydro-3-deoxy-D-galactonate. D-Galactonate <=> 2-Dehydro-3-deoxy-D-galactonate + H2O (R03033, EC 4.2.1.6). Catalysed by galactonate dehydratase: BH714_15255.
(2) 2-Dehydro-3-deoxy-D-galactonate <=> 2-Dehydro-3-deoxy-6-phospho-D-galactonate. ATP + 2-Dehydro-3-deoxy-D-galactonate <=> ADP + 2-Dehydro-3-deoxy-6-phospho-D-galactonate (R03387, EC 2.7.1.58). Catalysed by 2-dehydro-3-deoxygalactonokinase: BH714_15245.
(3) 2-Dehydro-3-deoxy-6-phospho-D-galactonate <=> D-Glyceraldehyde 3-phosphate. 2-Dehydro-3-deoxy-6-phospho-D-galactonate <=> Pyruvate + D-Glyceraldehyde 3-phosphate (R01064, EC 4.1.2.21). Catalysed by 2-dehydro-3-deoxyphosphogalactonate aldolase: BH714_15250.
(4) D-Glyceraldehyde 3-phosphate <=> 3-Phospho-D-glyceroyl phosphate. Reaction R01061 (BH714_05135, BH714_06785, BH714_09280), as in step 6 of reaction sequence 10.
(5) 3-Phospho-D-glyceroyl phosphate <=> 3-Phospho-D-glycerate. Reaction R01512 (BH714_21175), as in step 7 of reaction sequence 10.

## Reaction sequence 43
(1) L-Arginine <=> N2-Succinyl-L-arginine. Succinyl-CoA + L-Arginine <=> CoA + N2-Succinyl-L-arginine (R00832, EC 2.3.1.109). Catalysed by arginine N-succinyltransferase: BH714_05245.
(2) N2-Succinyl-L-arginine <=> N2-Succinyl-L-ornithine. N2-Succinyl-L-arginine + 2 H2O <=> N2-Succinyl-L-ornithine + CO2 + 2 Ammonia (R04189, EC 3.5.3.23). Catalysed by succinylarginine dihydrolase: BH714_05255.
(3) N2-Succinyl-L-ornithine <=> N-Succinyl-L-glutamate 5-semialdehyde. N2-Succinyl-L-ornithine + 2-Oxoglutarate <=> N-Succinyl-L-glutamate 5-semialdehyde + L-Glutamate (R04217, EC 2.6.1.81). Catalysed by succinylornithine aminotransferase: BH714_05240.
(4) N-Succinyl-L-glutamate 5-semialdehyde <=> N-Succinyl-L-glutamate. N-Succinyl-L-glutamate 5-semialdehyde + NAD+ + H2O <=> N-Succinyl-L-glutamate + NADH + H+ (R05049, EC 1.2.1.71). Catalysed by succinylglutamic semialdehyde dehydrogenase: BH714_05250.
(5) N-Succinyl-L-glutamate <=> L-Glutamate. N-Succinyl-L-glutamate + H2O <=> L-Glutamate + Succinate (R00411, EC 3.5.1.96). Catalysed by succinylglutamate desuccinylase: BH714_05260.

## Reaction sequence 44
(1) GTP <=> (8S)-3',8-Cyclo-7,8-dihydroguanosine 5'-triphosphate. GTP + S-Adenosyl-L-methionine + Reduced acceptor <=> (8S)-3',8-Cyclo-7,8-dihydroguanosine 5'-triphosphate + 5'-Deoxyadenosine + L-Methionine + Acceptor (R09394, EC 4.1.99.22). Catalysed by GTP 3',8-cyclase: moaA (BH714_02775).
(2) (8S)-3',8-Cyclo-7,8-dihydroguanosine 5'-triphosphate <=> Precursor Z. (8S)-3',8-Cyclo-7,8-dihydroguanosine 5'-triphosphate + H2O <=> Precursor Z + Diphosphate (R11372, EC 4.6.1.17). Catalysed by cyclic pyranopterin monophosphate synthase: BH714_02785.
(3) Precursor Z <=> Molybdopterin. Precursor Z + 2 Thiocarboxy-[sulfur-carrier protein] <=> Molybdopterin + 2 Sulfur-carrier protein (R09395, EC 2.8.1.12). Catalysed by molybdopterin synthase catalytic subunit: moaE (BH714_02795).
(4) Molybdopterin <=> Adenylated molybdopterin. ATP + Molybdopterin <=> Diphosphate + Adenylated molybdopterin (R09726, EC 2.7.7.75). Catalysed by molybdopterin adenylyltransferase: BH714_02780; molybdopterin adenylyltransferase: BH714_18035.
(5) Adenylated molybdopterin <=> Molybdoenzyme molybdenum cofactor. Adenylated molybdopterin + Molybdate <=> Molybdoenzyme molybdenum cofactor + AMP + H2O (R09735, EC 2.10.1.1). Catalysed by molybdopterin molybdotransferase: BH714_03055.

## Reaction sequence 45
(1) Uracil <=> (Z)-3-Ureidoacrylate peracid. Uracil + Reduced FMN + Oxygen <=> (Z)-3-Ureidoacrylate peracid + FMN (R09936, EC 1.14.99.46). Catalysed by pyrimidine oxygenase: BH714_04140; flavin reductase: BH714_04115.
(2) (Z)-3-Ureidoacrylate peracid <=> (Z)-3-Peroxyaminoacrylate. (Z)-3-Ureidoacrylate peracid + H2O <=> (Z)-3-Peroxyaminoacrylate + Carbamate (R09947, EC 3.5.1.110). Catalysed by ureidoacrylate peracid hydrolase: BH714_04135.
(3) (Z)-3-Peroxyaminoacrylate <=> Aminoacrylate (R09982). Catalysed by aminoacrylate peracid reductase: BH714_04130.
(4) Aminoacrylate <=> 3-Oxopropanoate. Aminoacrylate + H2O <=> 3-Oxopropanoate + Ammonia (R09983, EC 3.5.1.-). Catalysed by aminoacrylate hydrolase: BH714_04125.
(5) 3-Oxopropanoate <=> 3-Hydroxypropanoate. 3-Hydroxypropanoate + NADP+ <=> 3-Oxopropanoate + NADPH + H+ (R09289, EC 1.1.1.-). Catalysed by 3-hydroxypropanoate dehydrogenase: BH714_04120; 3-hydroxy acid dehydrogenase / malonic semialdehyde reductase: BH714_06400.

## Reaction sequence 46
(1) IMP <=> N6-(1,2-Dicarboxyethyl)-AMP. GTP + IMP + L-Aspartate <=> GDP + Orthophosphate + N6-(1,2-Dicarboxyethyl)-AMP (R01135, EC 6.3.4.4). Catalysed by adenylosuccinate synthase: BH714_16565.
(2) N6-(1,2-Dicarboxyethyl)-AMP <=> AMP. N6-(1,2-Dicarboxyethyl)-AMP <=> Fumarate + AMP (R01083, EC 4.3.2.2). Catalysed by adenylosuccinate lyase: BH714_04730.
(3) AMP <=> ADP. ATP + AMP <=> 2 ADP (R00127, EC 2.7.4.3). Catalysed by adenylate kinase: BH714_01095.
(4) ADP <=> ATP. ATP + NDP <=> ADP + Nucleoside triphosphate (R00331, EC 2.7.4.6). Catalysed by nucleoside-diphosphate kinase: BH714_12895.

## Reaction sequence 47
(1) L-Arginine <=> Agmatine. L-Arginine <=> Agmatine + CO2 (R00566, EC 4.1.1.19). Catalysed by arginine decarboxylase: BH714_21070.
(2) Agmatine <=> Putrescine. Agmatine + H2O <=> Putrescine + Urea (R01157, EC 3.5.3.11). Catalysed by agmatinase: BH714_21075.
(3) New starting compound: S-Adenosyl-L-methionine <=> S-Adenosylmethioninamine. Reaction R00178 (BH714_18530), as in step 2 of reaction sequence 7.
(4) S-Adenosylmethioninamine + Putrescine <=> Spermidine. Reaction R01920 (BH714_18535), as in step 3 of reaction sequence 7.

## Reaction sequence 48
(1) D-Ribulose 5-phosphate <=> D-Arabinose 5-phosphate. D-Arabinose 5-phosphate <=> D-Ribulose 5-phosphate (R01530, EC 5.3.1.13). Catalysed by arabinose-5-phosphate isomerase: BH714_19800.
(2) D-Arabinose 5-phosphate <=> 3-Deoxy-D-manno-octulosonate 8-phosphate. 3-Deoxy-D-manno-octulosonate 8-phosphate + Orthophosphate <=> Phosphoenolpyruvate + D-Arabinose 5-phosphate + H2O (R03254, EC 2.5.1.55). Catalysed by 2-dehydro-3-deoxyphosphooctonate aldolase (KDO 8-P synthase): BH714_08990.
(3) 3-Deoxy-D-manno-octulosonate 8-phosphate <=> 3-Deoxy-D-manno-octulosonate. 3-Deoxy-D-manno-octulosonate 8-phosphate + H2O <=> 3-Deoxy-D-manno-octulosonate + Orthophosphate (R03350, EC 3.1.3.45). Catalysed by 3-deoxy-D-manno-octulosonate 8-phosphate phosphatase (KDO 8-P phosphatase): BH714_19795.
(4) 3-Deoxy-D-manno-octulosonate <=> CMP-3-deoxy-D-manno-octulosonate. CTP + 3-Deoxy-D-manno-octulosonate <=> Diphosphate + CMP-3-deoxy-D-manno-octulosonate (R03351, EC 2.7.7.38). Catalysed by 3-deoxy-manno-octulosonate cytidylyltransferase (CMP-KDO synthetase): BH714_03600.

## Reaction sequence 49
(1) Sulfate <=> Adenylyl sulfate. ATP + Sulfate <=> Diphosphate + Adenylyl sulfate (R00529, EC 2.7.7.4). Catalysed by sulfate adenylyltransferase subunit 1: BH714_21900; sulfate adenylyltransferase subunit 2: BH714_21895.
(2) Adenylyl sulfate <=> 3'-Phosphoadenylyl sulfate. ATP + Adenylyl sulfate <=> ADP + 3'-Phosphoadenylyl sulfate (R00509, EC 2.7.1.25). Catalysed by adenylylsulfate kinase: BH714_21905.
(3) 3'-Phosphoadenylyl sulfate <=> Sulfite. Thioredoxin + 3'-Phosphoadenylyl sulfate <=> Thioredoxin disulfide + Sulfite + Adenosine 3',5'-bisphosphate (R02021, EC 1.8.4.8). Catalysed by phosphoadenosine phosphosulfate reductase: BH714_21880.
(4) Sulfite <=> Hydrogen sulfide. Hydrogen sulfide + 3 NADP+ + 3 H2O <=> Sulfite + 3 NADPH + 3 H+ (R00858, EC 1.8.1.2). Catalysed by sulfite reductase (NADPH) flavoprotein alpha-component: BH714_21870; sulfite reductase (NADPH) hemoprotein beta-component: BH714_21875.

## Reaction sequence 50
(1) Glycine + Lipoylprotein <=> [Protein]-S8-aminomethyldihydrolipoyllysine + CO2 (R03425, EC 1.4.4.2). Catalysed by glycine cleavage system P protein (glycine dehydrogenase): BH714_21260.
(2) [Protein]-S8-aminomethyldihydrolipoyllysine + Tetrahydrofolate <=> Dihydrolipoylprotein + 5,10-Methylenetetrahydrofolate + Ammonia (R04125, EC 2.1.2.10). Catalysed by glycine cleavage system T protein (aminomethyltransferase): gcvT (BH714_21250).
(3) Dihydrolipoylprotein <=> Lipoylprotein. Dihydrolipoylprotein + NAD+ <=> Lipoylprotein + NADH + H+ (R03815, EC 1.8.1.4). Catalysed by dihydrolipoyl dehydrogenase: BH714_18505.
(4) From the substrate of step 2: Glycine + Tetrahydrofolate <=> Ammonia + 5,10-Methylenetetrahydrofolate. Glycine + Tetrahydrofolate + NAD+ <=> 5,10-Methylenetetrahydrofolate + Ammonia + CO2 + NADH + H+ (R01221, EC 1.4.1.27). Catalysed by glycine cleavage system P protein (glycine dehydrogenase): BH714_21260; dihydrolipoyl dehydrogenase: BH714_18505; glycine cleavage system T protein (aminomethyltransferase): gcvT; glycine cleavage system H protein: BH714_21255.

## Reaction sequence 51
(1) D-Galactose <=> alpha-D-Galactose (R10619, EC 5.1.3.3). Catalysed by aldose 1-epimerase: BH714_02640.
(2) alpha-D-Galactose <=> alpha-D-Galactose 1-phosphate. ATP + alpha-D-Galactose <=> ADP + alpha-D-Galactose 1-phosphate (R01092, EC 2.7.1.6). Catalysed by galactokinase: BH714_02645.
(3) alpha-D-Galactose 1-phosphate + UDP-glucose <=> UDP-alpha-D-galactose + D-Glucose 1-phosphate. UDP-glucose + alpha-D-Galactose 1-phosphate <=> D-Glucose 1-phosphate + UDP-alpha-D-galactose (R00955, EC 2.7.7.12). Catalysed by UDPglucose--hexose-1-phosphate uridylyltransferase: BH714_02650.
(4) UDP-alpha-D-galactose <=> UDP-glucose. UDP-glucose <=> UDP-alpha-D-galactose (R00291, EC 5.1.3.2). Catalysed by UDP-glucose 4-epimerase: BH714_02655.

## Reaction sequence 52
(1) 3-Methyl-2-oxobutanoic acid + Acetyl-CoA <=> alpha-Isopropylmalate. alpha-Isopropylmalate + CoA <=> Acetyl-CoA + 3-Methyl-2-oxobutanoic acid + H2O (R01213, EC 2.3.3.13). Catalysed by 2-isopropylmalate synthase: BH714_18300, BH714_22255.
(2) alpha-Isopropylmalate => (2R,3S)-3-Isopropylmalate. alpha-Isopropylmalate <=> 2-Isopropylmaleate + H2O (R03968, EC 4.2.1.33). Catalysed by 3-isopropylmalate/(R)-2-methylmalate dehydratase large subunit: BH714_18290; 3-isopropylmalate/(R)-2-methylmalate dehydratase small subunit: BH714_18285. Then: (2R,3S)-3-Isopropylmalate <=> 2-Isopropylmaleate + H2O (R04001, EC 4.2.1.33). Catalysed by 3-isopropylmalate/(R)-2-methylmalate dehydratase large subunit: BH714_18290; 3-isopropylmalate/(R)-2-methylmalate dehydratase small subunit: BH714_18285.
(3) (2R,3S)-3-Isopropylmalate <=> 4-Methyl-2-oxopentanoate. (2R,3S)-3-Isopropylmalate + NAD+ <=> (2S)-2-Isopropyl-3-oxosuccinate + NADH + H+ (R04426, EC 1.1.1.85). Catalysed by 3-isopropylmalate dehydrogenase: BH714_18295. Then: 4-Methyl-2-oxopentanoate + CO2 <=> (2S)-2-Isopropyl-3-oxosuccinate (R01652). Non-enzymatic.

## Reaction sequence 53 (genes listed for only part of it)
(1) Acetyl-CoA <=> Malonyl-CoA. ATP + Acetyl-CoA + HCO3- <=> ADP + Orthophosphate + Malonyl-CoA (R00742, EC 6.4.1.2). Catalysed by acetyl-CoA carboxylase, biotin carboxylase subunit: BH714_19495; acetyl-CoA carboxylase carboxyl transferase subunit alpha: BH714_18805; acetyl-CoA carboxylase carboxyl transferase subunit beta: BH714_12015; acetyl-CoA carboxylase biotin carboxyl carrier protein: BH714_19500.
(2) Malonyl-CoA <=> Malonyl-[acyl-carrier protein]. Malonyl-CoA + Acyl-carrier protein <=> CoA + Malonyl-[acyl-carrier protein] (R01626, EC 2.3.1.39). Catalysed by [acyl-carrier-protein] S-malonyltransferase: BH714_04525.
(3) From the substrate of step 1: Acetyl-CoA <=> Acetyl-[acyl-carrier protein]. Reaction R01624. No gene is listed for this step.
(4) Acetyl-[acyl-carrier protein] + Malonyl-[acyl-carrier protein] <=> Acetoacetyl-[acp]. Reaction R04355 (BH714_12050, BH714_14170, BH714_04540, BH714_14185), as in step 1 of reaction sequence 1.
- Alternative to steps 3-4: Acetyl-CoA + Malonyl-[acyl-carrier protein] <=> Acetoacetyl-[acp]. Acetyl-CoA + Malonyl-[acyl-carrier protein] <=> Acetoacetyl-[acp] + CoA + CO2 (R10707, EC 2.3.1.180). Catalysed by 3-oxoacyl-[acyl-carrier-protein] synthase III: BH714_04520, BH714_08885.

## Reaction sequence 54
(1) Pyruvate + Thiamin diphosphate => 2-(alpha-Hydroxyethyl)thiamine diphosphate. Pyruvate + Thiamin diphosphate <=> 2-(alpha-Hydroxyethyl)thiamine diphosphate + CO2 (R00014, EC 1.2.4.1, 2.2.1.6). Catalysed by pyruvate dehydrogenase E1 component: BH714_18495; acetolactate synthase I/II/III large subunit: BH714_01860, BH714_15355, BH714_18310, BH714_21150, BH714_22965; acetolactate synthase I/III small subunit: BH714_15360, BH714_18315; acetolactate synthase II small subunit: BH714_22970.
(2) 2-(alpha-Hydroxyethyl)thiamine diphosphate + Enzyme N6-(lipoyl)lysine <=> [Dihydrolipoyllysine-residue acetyltransferase] S-acetyldihydrolipoyllysine + Thiamin diphosphate (R03270, EC 1.2.4.1). Catalysed by pyruvate dehydrogenase E1 component: BH714_18495.
(3) [Dihydrolipoyllysine-residue acetyltransferase] S-acetyldihydrolipoyllysine => Acetyl-CoA + Enzyme N6-(dihydrolipoyl)lysine. Acetyl-CoA + Enzyme N6-(dihydrolipoyl)lysine <=> CoA + [Dihydrolipoyllysine-residue acetyltransferase] S-acetyldihydrolipoyllysine (R02569, EC 2.3.1.12). Catalysed by pyruvate dehydrogenase E2 component (dihydrolipoyllysine-residue acetyltransferase): aceF (BH714_18500).
- Alternative to steps 1-3: Pyruvate <=> Acetyl-CoA. Pyruvate + CoA + NAD+ <=> Acetyl-CoA + CO2 + NADH + H+ (R00209, EC 1.2.1.104). Catalysed by pyruvate dehydrogenase E1 component: BH714_18495; dihydrolipoyl dehydrogenase: BH714_18505; pyruvate dehydrogenase E2 component (dihydrolipoyllysine-residue acetyltransferase): aceF. Alternatively: 2 Reduced ferredoxin + Acetyl-CoA + CO2 + 2 H+ <=> 2 Oxidized ferredoxin + Pyruvate + CoA (R01196, EC 1.2.7.1). Catalysed by pyruvate-ferredoxin/flavodoxin oxidoreductase: BH714_08015. Alternatively: Pyruvate + CoA + Oxidized flavodoxin <=> Acetyl-CoA + CO2 + Reduced flavodoxin (R10866, EC 1.2.8.1). Catalysed by pyruvate-ferredoxin/flavodoxin oxidoreductase: BH714_08015.
(4) Enzyme N6-(dihydrolipoyl)lysine <=> Enzyme N6-(lipoyl)lysine. Reaction R07618 (BH714_18505), as in step 6 of reaction sequence 4.

## Reaction sequence 55
(1) Octanoyl-[acp] <=> [Lipoyl-carrier protein E2]-N6-octanoyl-L-lysine. Octanoyl-[acp] + Lipoyl-carrier protein E2 <=> [Lipoyl-carrier protein E2]-N6-octanoyl-L-lysine + Acyl-carrier protein (R12427, EC 2.3.1.181). Catalysed by lipoyl(octanoyl) transferase: BH714_02160.
(2) [Lipoyl-carrier protein E2]-N6-octanoyl-L-lysine <=> Enzyme N6-(dihydrolipoyl)lysine. [Lipoyl-carrier protein E2]-N6-octanoyl-L-lysine + [Fe-S] cluster scaffold protein carrying a [4Fe-4S]2+ cluster + 2 S-Adenosyl-L-methionine + 2 Reduced [2Fe-2S] ferredoxin + 8 H+ <=> Enzyme N6-(dihydrolipoyl)lysine + [Fe-S] cluster scaffold protein + 2 Hydrogen sulfide + 4 Fe2+ + 2 L-Methionine + 2 5'-Deoxyadenosine + 2 Oxidized [2Fe-2S] ferredoxin (R12423, EC 2.8.1.8). Catalysed by lipoyl synthase: BH714_02150.
(3) From the substrate of step 1: Octanoyl-[acp] <=> [Glycine cleavage system H]-N6-octanoyl-L-lysine. Octanoyl-[acp] + Glycine cleavage system H <=> [Glycine cleavage system H]-N6-octanoyl-L-lysine + Acyl-carrier protein (R12428, EC 2.3.1.181). Catalysed by lipoyl(octanoyl) transferase: BH714_02160.
(4) [Glycine cleavage system H]-N6-octanoyl-L-lysine <=> Dihydrolipoylprotein. [Glycine cleavage system H]-N6-octanoyl-L-lysine + [Fe-S] cluster scaffold protein carrying a [4Fe-4S]2+ cluster + 2 S-Adenosyl-L-methionine + 2 Reduced [2Fe-2S] ferredoxin + 8 H+ <=> Dihydrolipoylprotein + [Fe-S] cluster scaffold protein + 2 Hydrogen sulfide + 4 Fe2+ + 2 L-Methionine + 2 5'-Deoxyadenosine + 2 Oxidized [2Fe-2S] ferredoxin (R12424, EC 2.8.1.8). Catalysed by lipoyl synthase: BH714_02150.

## Reaction sequence 56
(1) L-Lysine <=> N6-Hydroxy-L-lysine. L-Lysine + Oxygen + NADPH + H+ <=> N6-Hydroxy-L-lysine + NADP+ + H2O (R00448, EC 1.14.13.59). Catalysed by lysine N6-hydroxylase: BH714_10665.
(2) N6-Hydroxy-L-lysine <=> N6-Acetyl-N6-hydroxy-L-lysine. Acetyl-CoA + N6-Hydroxy-L-lysine <=> CoA + N6-Acetyl-N6-hydroxy-L-lysine (R03168, EC 2.3.1.102). Catalysed by acetyl CoA:N6-hydroxylysine acetyl transferase: BH714_10655.
(3) N6-Acetyl-N6-hydroxy-L-lysine + Citrate <=> N2-Citryl-N6-acetyl-N6-hydroxy-L-lysine. Citrate + N6-Acetyl-N6-hydroxy-L-lysine + ATP <=> N2-Citryl-N6-acetyl-N6-hydroxy-L-lysine + AMP + Diphosphate (R10090, EC 6.3.2.38). Catalysed by N2-citryl-N6-acetyl-N6-hydroxylysine synthase: BH714_10650.
(4) N2-Citryl-N6-acetyl-N6-hydroxy-L-lysine <=> Aerobactin. N2-Citryl-N6-acetyl-N6-hydroxy-L-lysine + N6-Acetyl-N6-hydroxy-L-lysine + ATP <=> Aerobactin + AMP + Diphosphate (R10091, EC 6.3.2.39). Catalysed by aerobactin synthase: BH714_10660.

## Reaction sequence 57
(1) 5-(2-Hydroxyethyl)-4-methylthiazole <=> 4-Methyl-5-(2-phosphooxyethyl)thiazole. ATP + 5-(2-Hydroxyethyl)-4-methylthiazole <=> ADP + 4-Methyl-5-(2-phosphooxyethyl)thiazole (R04448, EC 2.7.1.50). Catalysed by hydroxyethylthiazole kinase: BH714_11170.
(2) New starting compound: 4-Amino-5-hydroxymethyl-2-methylpyrimidine <=> 4-Amino-2-methyl-5-(phosphooxymethyl)pyrimidine. ATP + 4-Amino-5-hydroxymethyl-2-methylpyrimidine <=> ADP + 4-Amino-2-methyl-5-(phosphooxymethyl)pyrimidine (R03471, EC 2.7.1.49). Catalysed by hydroxymethylpyrimidine/phosphomethylpyrimidine kinase: BH714_11165.
(3) 4-Amino-2-methyl-5-(phosphooxymethyl)pyrimidine <=> 4-Amino-5-hydroxymethyl-2-methylpyrimidine diphosphate. Reaction R04509 (BH714_11165), as in step 7 of reaction sequence 18.
(4) 4-Amino-5-hydroxymethyl-2-methylpyrimidine diphosphate + 4-Methyl-5-(2-phosphooxyethyl)thiazole <=> Thiamin monophosphate. 4-Amino-5-hydroxymethyl-2-methylpyrimidine diphosphate + 4-Methyl-5-(2-phosphooxyethyl)thiazole <=> Diphosphate + Thiamin monophosphate (R03223, EC 2.5.1.3). Catalysed by thiamine-phosphate pyrophosphorylase: BH714_16270.

## Reaction sequence 58
(1) 3-Phospho-D-glycerate <=> 3-Phosphonooxypyruvate. 3-Phospho-D-glycerate + NAD+ <=> 3-Phosphonooxypyruvate + NADH + H+ (R01513, EC 1.1.1.95). Catalysed by D-3-phosphoglycerate dehydrogenase / 2-oxoglutarate reductase: BH714_17160, BH714_21210.
(2) 3-Phosphonooxypyruvate <=> O-Phospho-L-serine. O-Phospho-L-serine + 2-Oxoglutarate <=> 3-Phosphonooxypyruvate + L-Glutamate (R04173, EC 2.6.1.52). Catalysed by phosphoserine aminotransferase: BH714_03550.
(3) O-Phospho-L-serine <=> L-Serine. O-Phospho-L-serine + H2O <=> L-Serine + Orthophosphate (R00582, EC 3.1.3.3). Catalysed by phosphoserine phosphatase: BH714_17915.

## Reaction sequence 59
(1) Chorismate <=> Prephenate (R01715, EC 5.4.99.5). Catalysed by chorismate mutase: BH714_01770; chorismate mutase / prephenate dehydratase: BH714_22865; chorismate mutase / prephenate dehydrogenase: tyrA (BH714_22855).
(2) Prephenate <=> Phenylpyruvate. Prephenate <=> Phenylpyruvate + H2O + CO2 (R01373, EC 4.2.1.51). Catalysed by chorismate mutase / prephenate dehydratase: BH714_22865.
(3) Phenylpyruvate <=> L-Phenylalanine. L-Phenylalanine + 2-Oxoglutarate <=> Phenylpyruvate + L-Glutamate (R00694, EC 2.6.1.1, 2.6.1.57, 2.6.1.9). Catalysed by aspartate aminotransferase: BH714_03650; histidinol-phosphate aminotransferase: BH714_10795; aromatic-amino-acid transaminase: BH714_19120.

## Reaction sequence 60
(1) Chorismate <=> Prephenate. Reaction R01715 (BH714_01770, BH714_22865, tyrA), as in step 1 of reaction sequence 59.
(2) Prephenate <=> 3-(4-Hydroxyphenyl)pyruvate. Prephenate + NAD+ <=> 3-(4-Hydroxyphenyl)pyruvate + CO2 + NADH + H+ (R01728, EC 1.3.1.12). Catalysed by chorismate mutase / prephenate dehydrogenase: tyrA.
(3) 3-(4-Hydroxyphenyl)pyruvate <=> L-Tyrosine. L-Tyrosine + 2-Oxoglutarate <=> 3-(4-Hydroxyphenyl)pyruvate + L-Glutamate (R00734, EC 2.6.1.1, 2.6.1.57, 2.6.1.9). Catalysed by aspartate aminotransferase: BH714_03650; histidinol-phosphate aminotransferase: BH714_10795; aromatic-amino-acid transaminase: BH714_19120.

## Reaction sequence 61
(1) L-Glutamate <=> L-Glutamyl 5-phosphate. ATP + L-Glutamate <=> ADP + L-Glutamyl 5-phosphate (R00239, EC 2.7.2.11). Catalysed by glutamate 5-kinase: BH714_00395.
(2) L-Glutamyl 5-phosphate <=> L-Glutamate 5-semialdehyde. L-Glutamate 5-semialdehyde + Orthophosphate + NADP+ <=> L-Glutamyl 5-phosphate + NADPH + H+ (R03313, EC 1.2.1.41). Catalysed by glutamate-5-semialdehyde dehydrogenase: BH714_00400.
(3) L-Glutamate 5-semialdehyde <=> (S)-1-Pyrroline-5-carboxylate. L-Glutamate 5-semialdehyde <=> (S)-1-Pyrroline-5-carboxylate + H2O (R03314). Non-enzymatic.
(4) (S)-1-Pyrroline-5-carboxylate <=> L-Proline. L-Proline + NADP+ <=> (S)-1-Pyrroline-5-carboxylate + NADPH + H+ (R01251, EC 1.5.1.2). Catalysed by pyrroline-5-carboxylate reductase: BH714_00590.

## Reaction sequence 62
(1) alpha-D-Glucose <=> alpha-D-Glucose 6-phosphate. Reaction R01786 (BH714_12265), as in step 1 of reaction sequence 10.
(2) alpha-D-Glucose 6-phosphate <=> D-Glucose 1-phosphate. D-Glucose 1-phosphate <=> alpha-D-Glucose 6-phosphate (R00959, EC 5.4.2.2). Catalysed by phosphoglucomutase: BH714_02385.
(3) D-Glucose 1-phosphate <=> UDP-glucose. UTP + D-Glucose 1-phosphate <=> Diphosphate + UDP-glucose (R00289, EC 2.7.7.9). Catalysed by UTP--glucose-1-phosphate uridylyltransferase: BH714_08795, BH714_10915.

## Reaction sequence 63
(1) Choline <=> Betaine aldehyde. Choline + Acceptor <=> Betaine aldehyde + Reduced acceptor (R01025, EC 1.1.99.1). Catalysed by choline dehydrogenase: BH714_01880.
(2) Betaine aldehyde <=> Betaine. Betaine aldehyde + NAD+ + H2O <=> Betaine + NADH + 2 H+ (R02565, EC 1.2.1.8). Catalysed by betaine-aldehyde dehydrogenase: BH714_01885. Alternatively: Betaine aldehyde + NADP+ + H2O <=> Betaine + NADPH + 2 H+ (R02566, EC 1.2.1.8). Catalysed by betaine-aldehyde dehydrogenase: BH714_01885.

## Reaction sequence 64
(1) Nitrate <=> Nitrite. Nitrite + Acceptor + H2O <=> Nitrate + Reduced acceptor (R00798, EC 1.7.99.-). Catalysed by nitrate reductase / nitrite oxidoreductase, alpha subunit: BH714_07780, BH714_08905; nitrate reductase / nitrite oxidoreductase, beta subunit: BH714_07785, BH714_08900; assimilatory nitrate reductase catalytic subunit: BH714_08930; nitrate reductase gamma subunit: BH714_07795, BH714_08890.

Name of this pathway: Metabolic pathways - Enterobacter ludwigii EN-119
KEGG pathway elg01100
